Gut microbiome atlas model msp_1052: Glycine, serine and threonine metabolism
Organism: Bacteroidales bacterium 52 46 (metagenomic species pangenome msp_1052)
24 reactions.
The model file names no subsystems; reactions are grouped by the subsystem or pathway that their identifiers have in BiGG, VMH, KEGG or MetaCyc, so a group may be only a fragment of its pathway.

- CoA + L-2-Amino-acetoacetate → Acetyl-CoA + Glycine in the cytosol. Succinyl-CoA:glycine C-succinyl-transferase(decarboxylating) (EC 2.3.1.29, 2.3.1.37), no gene assigned.
- Glyoxalate + L-Serine ⇌ Glycine + Hydroxypyruvate in the cytosol. L-Serine:glyoxylate aminotransferase (EC 2.6.1.45), no gene assigned.
- H2O + Glycine + 5-10-Methylenetetrahydrofolate ⇌ L-Serine + Tetrahydrofolate in the cytosol. 5,10-Methylenetetrahydrofolate:glycine hydroxymethyltransferase (EC 2.1.2.1), no gene assigned.
- L-Serine → NH3 + Pyruvate in the cytosol. L-serine ammonia-lyase (EC 4.2.1.13, 4.3.1.15, 4.3.1.17, 4.3.1.19), no gene assigned.
- L-Serine + Indoleglycerol phosphate → H2O + L-Tryptophan + Glyceraldehyde3-phosphate in the cytosol. L-Serine hydro-lyase (adding indoleglycerol-phosphate) (EC 4.2.1.20), no gene assigned.
- L-Serine + CDP-diacylglycerol → CMP + H+ + ps_BS in the cytosol. CDPdiacylglycerol:L-serine 3-O-phosphatidyltransferase (EC 2.7.8.8), no gene assigned.
- Tetrahydrofolate + S-Aminomethyldihydrolipoylprotein ⇌ NH3 + 5-10-Methylenetetrahydrofolate + Dihydrolipolprotein in the cytosol. S-aminomethyldihydrolipoylprotein:(6S)-tetrahydrofolate (EC 2.1.2.10), no gene assigned.
- NAD + Dihydrolipolprotein ⇌ NADH + H+ + Lipoylprotein in the cytosol. dihydrolipoylprotein:NAD+ oxidoreductase (EC 1.8.1.4), no gene assigned.
- Glycine + H+ + Lipoylprotein → CO2 + S-Aminomethyldihydrolipoylprotein in the cytosol. glycine:lipoylprotein oxidoreductase (decarboxylating and (EC 1.4.4.2), no gene assigned.
- NADH + H+ + Hydroxypyruvate → NAD + Glycerate in the cytosol. D-Glycerate:NADP+ 2-oxidoreductase (EC 1.1.1.26, 1.1.1.29, 1.1.1.81), no gene assigned.
- ATP + L-Aspartate + H+ ⇌ ADP + 4-Phospho-L-aspartate in the cytosol. ATP:L-aspartate 4-phosphotransferase (EC 2.7.2.4), no gene assigned.
- NADP + Phosphate + L-Aspartate4-semialdehyde ⇌ NADPH + 4-Phospho-L-aspartate in the cytosol. L-Aspartate-4-semialdehyde:NADP+ oxidoreductase (phosphorylating) (EC 1.2.1.11), no gene assigned.
- H2O + phosphoserine → Phosphate + L-Serine + H+ in the cytosol. L-O-Phosphoserine phosphohydrolase (EC 3.1.3.3), no gene assigned.
- NADH + H+ + L-Aspartate4-semialdehyde → NAD + L-Homoserine in the cytosol. L-Homoserine:NAD+ oxidoreductase (EC 1.1.1.3), no gene assigned.
- ATP + L-Homoserine → ADP + O-Phospho-L-homoserine in the cytosol. ATP:L-homoserine O-phosphotransferase (EC 2.7.1.39), no gene assigned.
- H2O + O-Phospho-L-homoserine → Phosphate + H+ + L-Threonine in the cytosol. O-Phospho-L-homoserine phospho-lyase (adding water) (EC 4.2.3.1, 4.2.99.2), no gene assigned.
- L-Threonine → NH3 + 2-Oxobutyrate in the cytosol. L-threonine ammonia-lyase (EC 4.3.1.19), no gene assigned.
- NADPH + H+ + L-Aspartate4-semialdehyde → NADP + L-Homoserine in the cytosol. L-Homoserine:NADP+ oxidoreductase (EC 1.1.1.3), no gene assigned.
- H2O + NAD + Betaine aldehyde → NADH + 2 H+ + BET in the cytosol. p-cumic alcohol:NAD+ oxidoreductase (EC 1.2.1.8), no gene assigned.
- H2O + NADP + Betaine aldehyde → NADPH + 2 H+ + BET in the cytosol. p-Cumic alcohol:NADP+ oxidoreductase (EC 1.2.1.8), no gene assigned.
- NADH + H+ + 3-Phosphonooxypyruvate → NAD + 3-Phosphoglycerate in the cytosol. 3-Phospho-D-glycerate:NAD+ 2-oxidoreductase (EC 1.1.1.95), no gene assigned.
- 2-Oxoglutarate + phosphoserine ⇌ L-Glutamate + 3-Phosphonooxypyruvate in the cytosol. 3-Phosphoserine:2-oxoglutarate aminotransferase (EC 2.6.1.52), no gene assigned.
- L-Glutamate + L-Aspartate4-semialdehyde ⇌ 2-Oxoglutarate + L-2,4-Diaminobutyrate in the cytosol. L-2,4-diaminobutyrate:2-oxoglutarate 4-aminotransferase (EC 2.6.1.76), no gene assigned.
- H+ + L-2,4-Diaminobutyrate → CO2 + 1,3-Propanediamine in the cytosol. L-2,4-diaminobutanoate carboxy-lyase (EC 4.1.1.86), no gene assigned.